A KEGG organism pathway
Organism: Blautia wexlerae (Prokaryotes > Bacteria > Clostridia > Blautia)
Derived from the reference map by orthology, which does not show that the pathway is active here.

Reaction sequence 1
1) L-Glutamine => Carbamoyl phosphate. 2 ATP + L-Glutamine + HCO3- + H2O <=> 2 ADP + Orthophosphate + L-Glutamate + Carbamoyl phosphate (R00575, EC 6.3.5.5). Catalysed by carbamoyl-phosphate synthase large subunit: carB (NQ550_02865); carbamoyl-phosphate synthase small subunit: NQ550_02860.
2) Carbamoyl phosphate => N-Carbamoyl-L-aspartate. Carbamoyl phosphate + L-Aspartate <=> Orthophosphate + N-Carbamoyl-L-aspartate (R01397, EC 2.1.3.2). Catalysed by aspartate carbamoyltransferase catalytic subunit: pyrB (NQ550_06365); aspartate carbamoyltransferase regulatory subunit: NQ550_06360.
3) N-Carbamoyl-L-aspartate => (S)-Dihydroorotate. (S)-Dihydroorotate + H2O <=> N-Carbamoyl-L-aspartate (R01993, EC 3.5.2.3). Catalysed by dihydroorotase: NQ550_05930.
4) (S)-Dihydroorotate => Orotate. (S)-Dihydroorotate + NAD+ <=> Orotate + H+ + NADH (R01869, EC 1.3.1.14). Catalysed by dihydroorotate dehydrogenase electron transfer subunit: NQ550_05940; dihydroorotate dehydrogenase (NAD+) catalytic subunit: NQ550_05945.
5) Orotate + 5-Phospho-alpha-D-ribose 1-diphosphate => Orotidine 5'-phosphate. Orotidine 5'-phosphate + Diphosphate <=> Orotate + 5-Phospho-alpha-D-ribose 1-diphosphate (R01870, EC 2.4.2.10). Catalysed by orotate phosphoribosyltransferase: pyrE (NQ550_05950).
6) Orotidine 5'-phosphate => UMP. Orotidine 5'-phosphate <=> UMP + CO2 (R00965, EC 4.1.1.23). Catalysed by orotidine-5'-phosphate decarboxylase: pyrF (NQ550_05935).

Reaction sequence 2
1) L-Aspartate => Iminoaspartate. L-Aspartate + Oxygen <=> Iminoaspartate + Hydrogen peroxide (R00481, EC 1.4.3.16). Catalysed by L-aspartate oxidase: NQ550_02620.
2) Iminoaspartate => Quinolinate. Quinolinate + 2 H2O + Orthophosphate <=> Iminoaspartate + Glycerone phosphate (R04292, EC 2.5.1.72). Catalysed by quinolinate synthase: nadA (NQ550_02635).
3) Quinolinate => Nicotinate D-ribonucleotide. Nicotinate D-ribonucleotide + Diphosphate + CO2 <=> Quinolinate + 5-Phospho-alpha-D-ribose 1-diphosphate (R03348, EC 2.4.2.19). Catalysed by nicotinate-nucleotide pyrophosphorylase (carboxylating): nadC (NQ550_02625).
4) Nicotinate D-ribonucleotide => Deamino-NAD+. ATP + Nicotinate D-ribonucleotide <=> Diphosphate + Deamino-NAD+ (R03005, EC 2.7.7.18). Catalysed by nicotinate-nucleotide adenylyltransferase: nadD (NQ550_10410).
5) Deamino-NAD+ => NAD+. ATP + Deamino-NAD+ + L-Glutamine + H2O <=> AMP + Diphosphate + NAD+ + L-Glutamate (R00257, EC 6.3.5.1). Catalysed by NAD+ synthase (glutamine-hydrolysing): NQ550_15550.

Reaction sequence 3
1) Pantothenate => D-4'-Phosphopantothenate. ATP + Pantothenate <=> ADP + D-4'-Phosphopantothenate (R03018, EC 2.7.1.33). Catalysed by type III pantothenate kinase: NQ550_07270.
2) D-4'-Phosphopantothenate => (R)-4'-Phosphopantothenoyl-L-cysteine. CTP + D-4'-Phosphopantothenate + L-Cysteine <=> CMP + Diphosphate + (R)-4'-Phosphopantothenoyl-L-cysteine (R04231, EC 6.3.2.5). Catalysed by phosphopantothenoylcysteine decarboxylase / phosphopantothenate---cysteine ligase: coaBC (NQ550_07265).
3) (R)-4'-Phosphopantothenoyl-L-cysteine => Pantetheine 4'-phosphate. (R)-4'-Phosphopantothenoyl-L-cysteine <=> Pantetheine 4'-phosphate + CO2 (R03269, EC 4.1.1.36). Catalysed by phosphopantothenoylcysteine decarboxylase / phosphopantothenate---cysteine ligase: coaBC.
4) Pantetheine 4'-phosphate => Dephospho-CoA. ATP + Pantetheine 4'-phosphate <=> Diphosphate + Dephospho-CoA (R03035, EC 2.7.7.3). Catalysed by pantetheine-phosphate adenylyltransferase: coaD (NQ550_09105).
5) Dephospho-CoA => CoA. ATP + Dephospho-CoA <=> ADP + CoA (R00130, EC 2.7.1.24). Catalysed by dephospho-CoA kinase: coaE (NQ550_07485).

Reaction sequence 4
1) Tetrahydrofolate => 5,10-Methylenetetrahydrofolate. 5,10-Methylenetetrahydrofolate + Glycine + H2O <=> Tetrahydrofolate + L-Serine (R00945, EC 2.1.2.1). Catalysed by glycine hydroxymethyltransferase: NQ550_05080.
2) 5,10-Methylenetetrahydrofolate <=> 5,10-Methenyltetrahydrofolate. 5,10-Methylenetetrahydrofolate + NADP+ <=> 5,10-Methenyltetrahydrofolate + NADPH (R01220, EC 1.5.1.5). Catalysed by methylenetetrahydrofolate dehydrogenase (NADP+) / methenyltetrahydrofolate cyclohydrolase: NQ550_13475.
3) 5,10-Methenyltetrahydrofolate <=> 10-Formyltetrahydrofolate. 5,10-Methenyltetrahydrofolate + H2O <=> 10-Formyltetrahydrofolate + H+ (R01655, EC 3.5.4.9). Catalysed by methylenetetrahydrofolate dehydrogenase (NADP+) / methenyltetrahydrofolate cyclohydrolase: NQ550_13475; methenyltetrahydrofolate cyclohydrolase: NQ550_13480.
4) 10-Formyltetrahydrofolate => Tetrahydrofolate. Tetrahydrofolate + Formate + ATP <=> ADP + Orthophosphate + 10-Formyltetrahydrofolate (R00943, EC 6.3.4.3). Catalysed by formate--tetrahydrofolate ligase: NQ550_02045.

Reaction sequence 5 (genes listed for only part of it)
1) Uroporphyrinogen III => Precorrin 2. 2 S-Adenosyl-L-methionine + Uroporphyrinogen III <=> 2 S-Adenosyl-L-homocysteine + Precorrin 2 (R03194, EC 2.1.1.107). Catalysed by uroporphyrinogen III methyltransferase / synthase: cobA (NQ550_07410).
2) Precorrin 2 => Sirohydrochlorin. Reaction R03947. No gene is listed for this step.
3) Sirohydrochlorin => Cobalt-sirohydrochlorin. Sirohydrochlorin + Cobalt ion <=> Cobalt-sirohydrochlorin + 2 H+ (R05807, EC 4.99.1.3). Catalysed by sirohydrochlorin cobaltochelatase: NQ550_04820, NQ550_09180.
4) Cobalt-sirohydrochlorin => Cobalt-factor III. Cobalt-sirohydrochlorin + S-Adenosyl-L-methionine <=> Cobalt-factor III + S-Adenosyl-L-homocysteine (R05808, EC 2.1.1.151). Catalysed by precorrin-2/cobalt-factor-2 C20-methyltransferase: cobI (NQ550_18040).
5) Cobalt-factor III => Cobalt-precorrin 4. S-Adenosyl-L-methionine + Cobalt-factor III + Reduced acceptor <=> S-Adenosyl-L-homocysteine + Cobalt-precorrin 4 + Acceptor (R11580, EC 2.1.1.272). Catalysed by precorrin-3B C17-methyltransferase / cobalt-factor III methyltransferase: cobJ (NQ550_07300).
6) Cobalt-precorrin 4 => Cobalt-precorrin 5A. Cobalt-precorrin 4 + S-Adenosyl-L-methionine <=> Cobalt-precorrin 5A + S-Adenosyl-L-homocysteine (R05810, EC 2.1.1.271). Catalysed by precorrin-4/cobalt-precorrin-4 C11-methyltransferase: cobM (NQ550_07290).
7) Cobalt-precorrin 5A => Cobalt-precorrin 5B. Reaction R07772. No gene is listed for this step.
8) Cobalt-precorrin 5B => Cobalt-precorrin 6. Cobalt-precorrin 5B + S-Adenosyl-L-methionine <=> Cobalt-precorrin 6 + S-Adenosyl-L-homocysteine (R07773, EC 2.1.1.195). Catalysed by cobalt-precorrin-5B (C1)-methyltransferase: cbiD (NQ550_07285).
9) Cobalt-precorrin 6 => Cobalt-dihydro-precorrin 6. Reaction R05812. No gene is listed for this step.
10) Cobalt-dihydro-precorrin 6 => Cobalt-precorrin 7. Cobalt-dihydro-precorrin 6 + S-Adenosyl-L-methionine <=> Cobalt-precorrin 7 + S-Adenosyl-L-homocysteine + CO2 (R07774, EC 2.1.1.196). Catalysed by precorrin-6B C5,15-methyltransferase / cobalt-precorrin-6B C5,C15-methyltransferase: cobK (NQ550_07305).
11) Cobalt-precorrin 7 => Cobalt-precorrin 8. Cobalt-precorrin 7 + S-Adenosyl-L-methionine <=> Cobalt-precorrin 8 + S-Adenosyl-L-homocysteine (R07775, EC 2.1.1.289). Catalysed by precorrin-6B C5,15-methyltransferase / cobalt-precorrin-6B C5,C15-methyltransferase: cobK.
12) Cobalt-precorrin 8 <=> Cobyrinate (R05814, EC 5.4.99.60). Catalysed by precorrin-8X/cobalt-precorrin-8 methylmutase: NQ550_07330.
13) Cobyrinate => Cob(II)yrinate a,c diamide. Cobyrinate + 2 L-Glutamine + 2 ATP + 2 H2O <=> Cob(II)yrinate a,c diamide + 2 L-Glutamate + 2 ADP + 2 Orthophosphate (R05815, EC 6.3.5.11). Catalysed by cobyrinic acid a,c-diamide synthase: NQ550_07310.

Reaction sequence 6 (genes listed for only part of it)
1) GTP => 2,5-Diamino-6-(5-phospho-D-ribosylamino)pyrimidin-4(3H)-one. GTP + 4 H2O <=> Formate + 2,5-Diamino-6-(5-phospho-D-ribosylamino)pyrimidin-4(3H)-one + 2 Orthophosphate (R00425, EC 3.5.4.25). Catalysed by 3,4-dihydroxy 2-butanone 4-phosphate synthase / GTP cyclohydrolase II: NQ550_13945.
2) 2,5-Diamino-6-(5-phospho-D-ribosylamino)pyrimidin-4(3H)-one => 5-Amino-6-(5'-phosphoribosylamino)uracil. 2,5-Diamino-6-(5-phospho-D-ribosylamino)pyrimidin-4(3H)-one + H2O <=> 5-Amino-6-(5'-phosphoribosylamino)uracil + Ammonia (R03459, EC 3.5.4.26). Catalysed by diaminohydroxyphosphoribosylaminopyrimidine deaminase / 5-amino-6-(5-phosphoribosylamino)uracil reductase: ribD (NQ550_13955).
3) 5-Amino-6-(5'-phosphoribosylamino)uracil => 5-Amino-6-(5'-phospho-D-ribitylamino)uracil. 5-Amino-6-(5'-phospho-D-ribitylamino)uracil + NADP+ <=> 5-Amino-6-(5'-phosphoribosylamino)uracil + NADPH + H+ (R03458, EC 1.1.1.193). Catalysed by diaminohydroxyphosphoribosylaminopyrimidine deaminase / 5-amino-6-(5-phosphoribosylamino)uracil reductase: ribD.
4) 5-Amino-6-(5'-phospho-D-ribitylamino)uracil => 5-Amino-6-(1-D-ribitylamino)uracil. Reaction R07280. No gene is listed for this step.
5) New starting compound: D-Ribulose 5-phosphate => L-3,4-Dihydroxybutan-2-one 4-phosphate. D-Ribulose 5-phosphate <=> L-3,4-Dihydroxybutan-2-one 4-phosphate + Formate (R07281, EC 4.1.99.12). Catalysed by 3,4-dihydroxy 2-butanone 4-phosphate synthase / GTP cyclohydrolase II: NQ550_13945.
6) 5-Amino-6-(1-D-ribitylamino)uracil + L-3,4-Dihydroxybutan-2-one 4-phosphate => 6,7-Dimethyl-8-(D-ribityl)lumazine. 5-Amino-6-(1-D-ribitylamino)uracil + L-3,4-Dihydroxybutan-2-one 4-phosphate <=> 6,7-Dimethyl-8-(D-ribityl)lumazine + 2 H2O + Orthophosphate (R04457, EC 2.5.1.78). Catalysed by 6,7-dimethyl-8-ribityllumazine synthase: ribE (NQ550_13940).
7) 6,7-Dimethyl-8-(D-ribityl)lumazine => Riboflavin. 2 6,7-Dimethyl-8-(D-ribityl)lumazine <=> Riboflavin + 5-Amino-6-(1-D-ribitylamino)uracil (R00066, EC 2.5.1.9). Catalysed by riboflavin synthase: ribE (NQ550_13950).
8) Riboflavin => FMN. ATP + Riboflavin <=> ADP + FMN (R00549, EC 2.7.1.26). Catalysed by riboflavin kinase / FMN adenylyltransferase: NQ550_06455.
9) FMN => FAD. ATP + FMN <=> Diphosphate + FAD (R00161, EC 2.7.7.2). Catalysed by riboflavin kinase / FMN adenylyltransferase: NQ550_06455.

Reaction sequence 7 (genes listed for only part of it)
1) Uroporphyrinogen III => Precorrin 2. Reaction R03194 (cobA), as in step 1 of reaction sequence 5.
2) Precorrin 2 => Precorrin 3A. S-Adenosyl-L-methionine + Precorrin 2 <=> S-Adenosyl-L-homocysteine + Precorrin 3A + H+ (R03948, EC 2.1.1.130). Catalysed by precorrin-2/cobalt-factor-2 C20-methyltransferase: cobI.
3) Precorrin 3A => Precorrin 3B. Reaction R05217. No gene is listed for this step.
4) Precorrin 3B => Precorrin 4. S-Adenosyl-L-methionine + Precorrin 3B <=> S-Adenosyl-L-homocysteine + Precorrin 4 (R05180, EC 2.1.1.131). Catalysed by precorrin-3B C17-methyltransferase / cobalt-factor III methyltransferase: cobJ.
5) Precorrin 4 => Precorrin 5. S-Adenosyl-L-methionine + Precorrin 4 <=> S-Adenosyl-L-homocysteine + Precorrin 5 (R05181, EC 2.1.1.133). Catalysed by precorrin-4/cobalt-precorrin-4 C11-methyltransferase: cobM.
6) Precorrin 5 => Precorrin 6X. Reaction R05219. No gene is listed for this step.
7) Precorrin 6X => Precorrin 6Y. Reaction R05150. No gene is listed for this step.
8) Precorrin 6Y => Precorrin 8X. 2 S-Adenosyl-L-methionine + Precorrin 6Y <=> 2 S-Adenosyl-L-homocysteine + Precorrin 8X + CO2 (R05149, EC 2.1.1.132). Catalysed by precorrin-6B C5,15-methyltransferase / cobalt-precorrin-6B C5,C15-methyltransferase: cobK.
9) Precorrin 8X <=> Hydrogenobyrinate (R05177, EC 5.4.99.61). Catalysed by precorrin-8X/cobalt-precorrin-8 methylmutase: NQ550_07330.
10) Hydrogenobyrinate => Hydrogenobyrinate a,c diamide. Hydrogenobyrinate + 2 L-Glutamine + 2 ATP + 2 H2O <=> Hydrogenobyrinate a,c diamide + 2 Orthophosphate + 2 L-Glutamate + 2 ADP (R05224, EC 6.3.5.9). Catalysed by cobyrinic acid a,c-diamide synthase: NQ550_07310.
11) Hydrogenobyrinate a,c diamide => Cob(II)yrinate a,c diamide. Reaction R05227. No gene is listed for this step.

Reaction sequence 8 (genes listed for only part of it)
1) Sulfur-carrier protein => Adenylyl-[sulfur-carrier protein]. Reaction R07459. No gene is listed for this step.
2) Adenylyl-[sulfur-carrier protein] => Thiocarboxy-[sulfur-carrier protein]. [Enzyme]-S-sulfanylcysteine + Adenylyl-[sulfur-carrier protein] + Reduced acceptor <=> AMP + Thiocarboxy-[sulfur-carrier protein] + [Enzyme]-cysteine + Acceptor (R07461, EC 2.8.1.4). Catalysed by tRNA uracil 4-sulfurtransferase: thiI (NQ550_14790).
3) New starting compound: L-Tyrosine => Iminoglycine. L-Tyrosine + S-Adenosyl-L-methionine + Reduced acceptor <=> Iminoglycine + 4-Cresol + 5'-Deoxyadenosine + L-Methionine + Acceptor (R10246, EC 4.1.99.19). Catalysed by 2-iminoacetate synthase: thiH (NQ550_01140), hydG (NQ550_09365).
4) 1-Deoxy-D-xylulose 5-phosphate + Iminoglycine + Thiocarboxy-[sulfur-carrier protein] => 2-[(2R,5Z)-2-Carboxy-4-methylthiazol-5(2H)-ylidene]ethyl phosphate. 1-Deoxy-D-xylulose 5-phosphate + Iminoglycine + Thiocarboxy-[sulfur-carrier protein] <=> 2-[(2R,5Z)-2-Carboxy-4-methylthiazol-5(2H)-ylidene]ethyl phosphate + Sulfur-carrier protein + 2 H2O (R10247, EC 2.8.1.10). Catalysed by thiazole synthase: NQ550_01135.
5) 2-[(2R,5Z)-2-Carboxy-4-methylthiazol-5(2H)-ylidene]ethyl phosphate => 2-(2-Carboxy-4-methylthiazol-5-yl)ethyl phosphate. Reaction R09977. No gene is listed for this step.
6) New starting compound: Aminoimidazole ribotide => 4-Amino-2-methyl-5-(phosphooxymethyl)pyrimidine. Aminoimidazole ribotide + S-Adenosyl-L-methionine <=> 4-Amino-2-methyl-5-(phosphooxymethyl)pyrimidine + 5'-Deoxyadenosine + L-Methionine + Formate + CO (R03472, EC 4.1.99.17). Catalysed by phosphomethylpyrimidine synthase: thiC (NQ550_01150).
7) 4-Amino-2-methyl-5-(phosphooxymethyl)pyrimidine => 4-Amino-5-hydroxymethyl-2-methylpyrimidine diphosphate. ATP + 4-Amino-2-methyl-5-(phosphooxymethyl)pyrimidine <=> ADP + 4-Amino-5-hydroxymethyl-2-methylpyrimidine diphosphate (R04509, EC 2.7.4.7). Catalysed by hydroxymethylpyrimidine/phosphomethylpyrimidine kinase: thiD (NQ550_03335), thiD (NQ550_09775).
8) 4-Amino-5-hydroxymethyl-2-methylpyrimidine diphosphate + 2-(2-Carboxy-4-methylthiazol-5-yl)ethyl phosphate => Thiamin monophosphate. 4-Amino-5-hydroxymethyl-2-methylpyrimidine diphosphate + 2-(2-Carboxy-4-methylthiazol-5-yl)ethyl phosphate <=> Thiamin monophosphate + Diphosphate + CO2 (R10712, EC 2.5.1.3). Catalysed by thiamine-phosphate pyrophosphorylase: thiE (NQ550_03330), thiE (NQ550_09780).
9) Thiamin monophosphate => Thiamin diphosphate. Reaction R00617. No gene is listed for this step.

Reaction sequence 9 (genes listed for only part of it)
1) L-Glutamate => L-Glutamyl-tRNA(Glu). tRNA(Glu) + L-Glutamate + ATP <=> L-Glutamyl-tRNA(Glu) + Diphosphate + AMP (R05578, EC 6.1.1.17). Catalysed by glutamyl-tRNA synthetase: gltX (NQ550_14340).
2) L-Glutamyl-tRNA(Glu) => (S)-4-Amino-5-oxopentanoate. L-Glutamyl-tRNA(Glu) + NADPH + H+ <=> (S)-4-Amino-5-oxopentanoate + tRNA(Glu) + NADP+ (R04109, EC 1.2.1.70). Catalysed by glutamyl-tRNA reductase: hemA (NQ550_07395).
3) (S)-4-Amino-5-oxopentanoate => 5-Aminolevulinate. 5-Aminolevulinate <=> (S)-4-Amino-5-oxopentanoate (R02272, EC 5.4.3.8). Catalysed by glutamate-1-semialdehyde 2,1-aminomutase: hemL (NQ550_07420).
4) 5-Aminolevulinate => Porphobilinogen. 2 5-Aminolevulinate <=> Porphobilinogen + 2 H2O (R00036, EC 4.2.1.24). Catalysed by porphobilinogen synthase: hemB (NQ550_07415).
5) Porphobilinogen => Hydroxymethylbilane. 4 Porphobilinogen + H2O <=> Hydroxymethylbilane + 4 Ammonia (R00084, EC 2.5.1.61). Catalysed by hydroxymethylbilane synthase: hemC (NQ550_07405).
6) Hydroxymethylbilane => Uroporphyrinogen III. Hydroxymethylbilane <=> Uroporphyrinogen III + H2O (R03165, EC 4.2.1.75). Catalysed by uroporphyrinogen III methyltransferase / synthase: cobA.
7) Uroporphyrinogen III => Coproporphyrinogen III. Reaction R03197. No gene is listed for this step.
8) Coproporphyrinogen III => Protoporphyrinogen IX. Reaction R03220 or R06895. No gene is listed for this step.
9) Protoporphyrinogen IX => Protoporphyrin. Reaction R03222 or R09489 or R12605. No gene is listed for this step.
10) Protoporphyrin => Heme. Reaction R00310. No gene is listed for this step.

Reaction sequence 10 (genes listed for only part of it)
1) Malonyl-[acyl-carrier protein] => Malonyl-[acp] methyl ester. Reaction R09543. No gene is listed for this step.
2) Malonyl-[acp] methyl ester => 3-Ketoglutaryl-[acp] methyl ester. Malonyl-[acp] methyl ester + Malonyl-[acyl-carrier protein] <=> 3-Ketoglutaryl-[acp] methyl ester + CO2 + Acyl-carrier protein (R10115, EC 2.3.1.179). Catalysed by 3-oxoacyl-[acyl-carrier-protein] synthase II: fabF (NQ550_14365).
3) 3-Ketoglutaryl-[acp] methyl ester => 3-Hydroxyglutaryl-[acp] methyl ester. 3-Ketoglutaryl-[acp] methyl ester + NADPH + H+ <=> 3-Hydroxyglutaryl-[acp] methyl ester + NADP+ (R10116, EC 1.1.1.100). Catalysed by 3-oxoacyl-[acyl-carrier protein] reductase: fabG (NQ550_14370).
4) 3-Hydroxyglutaryl-[acp] methyl ester => Enoylglutaryl-[acp] methyl ester. 3-Hydroxyglutaryl-[acp] methyl ester <=> Enoylglutaryl-[acp] methyl ester + H2O (R10117, EC 4.2.1.59). Catalysed by 3-hydroxyacyl-[acyl-carrier-protein] dehydratase: fabZ (NQ550_14355).
5) Enoylglutaryl-[acp] methyl ester => Glutaryl-[acp] methyl ester. Reaction R10118. No gene is listed for this step.
6) Glutaryl-[acp] methyl ester => 3-Ketopimeloyl-[acp] methyl ester. Glutaryl-[acp] methyl ester + Malonyl-[acyl-carrier protein] <=> 3-Ketopimeloyl-[acp] methyl ester + CO2 + Acyl-carrier protein (R10119, EC 2.3.1.179). Catalysed by 3-oxoacyl-[acyl-carrier-protein] synthase II: fabF.
7) 3-Ketopimeloyl-[acp] methyl ester => 3-Hydroxypimeloyl-[acp] methyl ester. 3-Ketopimeloyl-[acp] methyl ester + NADPH + H+ <=> 3-Hydroxypimeloyl-[acp] methyl ester + NADP+ (R10120, EC 1.1.1.100). Catalysed by 3-oxoacyl-[acyl-carrier protein] reductase: fabG.
8) 3-Hydroxypimeloyl-[acp] methyl ester => Enoylpimeloyl-[acp] methyl ester. 3-Hydroxypimeloyl-[acp] methyl ester <=> Enoylpimeloyl-[acp] methyl ester + H2O (R10121, EC 4.2.1.59). Catalysed by 3-hydroxyacyl-[acyl-carrier-protein] dehydratase: fabZ.
9) Enoylpimeloyl-[acp] methyl ester => Pimeloyl-[acyl-carrier protein] methyl ester. Reaction R10122. No gene is listed for this step.
10) Pimeloyl-[acyl-carrier protein] methyl ester => Pimeloyl-[acyl-carrier protein]. Reaction R09725. No gene is listed for this step.

Reaction sequence 11 (genes listed for only part of it)
1) L-Valine <=> 3-Methyl-2-oxobutanoic acid. L-Valine + 2-Oxoglutarate <=> 3-Methyl-2-oxobutanoic acid + L-Glutamate (R01214, EC 2.6.1.42). Catalysed by branched-chain amino acid aminotransferase: NQ550_04910.
2) 3-Methyl-2-oxobutanoic acid => 2-Dehydropantoate. Reaction R01226. No gene is listed for this step.
3) 2-Dehydropantoate => (R)-Pantoate. (R)-Pantoate + NADP+ <=> 2-Dehydropantoate + NADPH + H+ (R02472, EC 1.1.1.169). Catalysed by 2-dehydropantoate 2-reductase: NQ550_13930.
4) New starting compound: L-Aspartate => beta-Alanine. L-Aspartate <=> beta-Alanine + CO2 (R00489, EC 4.1.1.11). Catalysed by aspartate 1-decarboxylase: NQ550_08865.
5) (R)-Pantoate + beta-Alanine => Pantothenate. ATP + (R)-Pantoate + beta-Alanine <=> AMP + Diphosphate + Pantothenate (R02473, EC 6.3.2.1). Catalysed by pantoate--beta-alanine ligase: panC (NQ550_08870).

Reaction sequence 12 (genes listed for only part of it)
1) IMP => N6-(1,2-Dicarboxyethyl)-AMP. GTP + IMP + L-Aspartate <=> GDP + Orthophosphate + N6-(1,2-Dicarboxyethyl)-AMP (R01135, EC 6.3.4.4). Catalysed by adenylosuccinate synthase: NQ550_14535.
2) N6-(1,2-Dicarboxyethyl)-AMP => AMP. N6-(1,2-Dicarboxyethyl)-AMP <=> Fumarate + AMP (R01083, EC 4.3.2.2). Catalysed by adenylosuccinate lyase: purB (NQ550_14540).
3) AMP => ADP. ATP + AMP <=> 2 ADP (R00127, EC 2.7.4.3). Catalysed by adenylate kinase: NQ550_15185.
4) ADP => ATP. Reaction R00331. No gene is listed for this step.

Reaction sequence 13 (genes listed for only part of it)
1) UMP <=> UDP. ATP + UMP <=> ADP + UDP (R00158, EC 2.7.4.22). Catalysed by uridylate kinase: pyrH (NQ550_06255).
2) UDP <=> UTP. Reaction R00156. No gene is listed for this step.
3) UTP => CTP. ATP + UTP + Ammonia <=> ADP + Orthophosphate + CTP (R00571, EC 6.3.4.2). Catalysed by CTP synthase: NQ550_06845. Alternatively: ATP + UTP + L-Glutamine + H2O <=> ADP + Orthophosphate + CTP + L-Glutamate (R00573, EC 6.3.4.2). Catalysed by CTP synthase: NQ550_06845.
4) CTP <=> CDP. Reaction R00570. No gene is listed for this step.

Reaction sequence 14 (genes listed for only part of it)
1) Pimeloyl-[acyl-carrier protein] => 8-Amino-7-oxononanoate. Reaction R10124. No gene is listed for this step.
2) New starting compound: Pimeloyl-CoA => 8-Amino-7-oxononanoate. Reaction R03210. No gene is listed for this step.
3) 8-Amino-7-oxononanoate => 7,8-Diaminononanoate. S-Adenosyl-L-methionine + 8-Amino-7-oxononanoate <=> S-Adenosyl-4-methylthio-2-oxobutanoate + 7,8-Diaminononanoate (R03231, EC 2.6.1.62). Catalysed by adenosylmethionine---8-amino-7-oxononanoate aminotransferase: bioA (NQ550_06180).
4) 7,8-Diaminononanoate => Dethiobiotin. ATP + 7,8-Diaminononanoate + CO2 <=> ADP + Orthophosphate + Dethiobiotin (R03182, EC 6.3.3.3). Catalysed by dethiobiotin synthetase: bioD (NQ550_06175).
5) Dethiobiotin => Biotin. Dethiobiotin + Sulfur donor + 2 S-Adenosyl-L-methionine + 2 e- + 2 H+ <=> Biotin + 2 L-Methionine + 2 5'-Deoxyadenosine (R01078, EC 2.8.1.6). Catalysed by biotin synthase: bioB (NQ550_06170), hydE (NQ550_09360).

Further reactions
Adenosyl cobyrinate a,c diamide => Adenosyl cobyrinate hexaamide. Adenosyl cobyrinate a,c diamide + 4 L-Glutamine + 4 ATP + 4 H2O <=> Adenosyl cobyrinate hexaamide + 4 L-Glutamate + 4 Orthophosphate + 4 ADP (R05225, EC 6.3.5.10). Catalysed by adenosylcobyric acid synthase: NQ550_07325.
Adenosyl cobyrinate hexaamide => Adenosyl cobinamide. ATP + Adenosyl cobyrinate hexaamide + (R)-1-Aminopropan-2-ol <=> ADP + Orthophosphate + Adenosyl cobinamide (R07302, EC 6.3.1.10). Catalysed by adenosylcobinamide-phosphate synthase: cbiB (NQ550_07315).
Adenosyl cobyrinate hexaamide => Adenosyl cobinamide phosphate. Adenosyl cobyrinate hexaamide + D-1-Aminopropan-2-ol O-phosphate + ATP <=> Adenosyl cobinamide phosphate + ADP + Orthophosphate (R06529, EC 6.3.1.10). Catalysed by adenosylcobinamide-phosphate synthase: cbiB.
Dimethylbenzimidazole => N1-(5-Phospho-alpha-D-ribosyl)-5,6-dimethylbenzimidazole. Nicotinate D-ribonucleotide + Dimethylbenzimidazole <=> Nicotinate + N1-(5-Phospho-alpha-D-ribosyl)-5,6-dimethylbenzimidazole + H+ (R04148, EC 2.4.2.21). Catalysed by nicotinate-nucleotide--dimethylbenzimidazole phosphoribosyltransferase: cobT (NQ550_10960).
7,8-Dihydroneopterin => 6-(Hydroxymethyl)-7,8-dihydropterin. 7,8-Dihydroneopterin <=> Glycolaldehyde + 6-(Hydroxymethyl)-7,8-dihydropterin (R03504, EC 4.1.2.25). Catalysed by dihydroneopterin aldolase / 2-amino-4-hydroxy-6-hydroxymethyldihydropteridine diphosphokinase: folK (NQ550_07160).
6-(Hydroxymethyl)-7,8-dihydropterin => Dihydropteroate. 6-(Hydroxymethyl)-7,8-dihydropterin + 4-Aminobenzoate <=> Dihydropteroate + H2O (R03066, EC 2.5.1.15). Catalysed by dihydropteroate synthase: folP (NQ550_07155).
6-Hydroxymethyl-7,8-dihydropterin diphosphate => Dihydropteroate. 6-Hydroxymethyl-7,8-dihydropterin diphosphate + 4-Aminobenzoate <=> Diphosphate + Dihydropteroate (R03067, EC 2.5.1.15). Catalysed by dihydropteroate synthase: folP.
Dihydropteroate => Dihydrofolate. ATP + Dihydropteroate + L-Glutamate <=> ADP + Orthophosphate + Dihydrofolate (R02237, EC 6.3.2.12, 6.3.2.17). Catalysed by dihydrofolate synthase / folylpolyglutamate synthase: NQ550_15385.
Dihydrofolate <=> Tetrahydrofolate. Tetrahydrofolate + NAD+ <=> Dihydrofolate + NADH + H+ (R00936, EC 1.5.1.3). Catalysed by dihydrofolate reductase: NQ550_04905.
Dihydrofolate <=> Tetrahydrofolate. Tetrahydrofolate + NADP+ <=> Dihydrofolate + NADPH + H+ (R00939, EC 1.5.1.3). Catalysed by dihydrofolate reductase: NQ550_04905.
2-Oxo-3-hydroxy-4-phosphobutanoate <=> O-Phospho-4-hydroxy-L-threonine. O-Phospho-4-hydroxy-L-threonine + 2-Oxoglutarate <=> 2-Oxo-3-hydroxy-4-phosphobutanoate + L-Glutamate (R05085, EC 2.6.1.52). Catalysed by phosphoserine aminotransferase: serC (NQ550_11720).
(2R)-3-Sulfolactate => 3-Sulfopyruvate. (2R)-3-Sulfolactate + NAD+ <=> 3-Sulfopyruvate + NADH + H+ (R07136, EC 1.1.1.337). Catalysed by L-2-hydroxycarboxylate dehydrogenase (NAD+): NQ550_21270.
GTP => (8S)-3',8-Cyclo-7,8-dihydroguanosine 5'-triphosphate. GTP + S-Adenosyl-L-methionine + Reduced acceptor <=> (8S)-3',8-Cyclo-7,8-dihydroguanosine 5'-triphosphate + 5'-Deoxyadenosine + L-Methionine + Acceptor (R09394, EC 4.1.99.22). Catalysed by GTP 3',8-cyclase: moaA (NQ550_02565).
(8S)-3',8-Cyclo-7,8-dihydroguanosine 5'-triphosphate => Precursor Z. (8S)-3',8-Cyclo-7,8-dihydroguanosine 5'-triphosphate + H2O <=> Precursor Z + Diphosphate (R11372, EC 4.6.1.17). Catalysed by cyclic pyranopterin monophosphate synthase: moaC (NQ550_21010).
Molybdopterin => Adenylated molybdopterin. ATP + Molybdopterin <=> Diphosphate + Adenylated molybdopterin (R09726, EC 2.7.7.75). Catalysed by molybdopterin adenylyltransferase: NQ550_21005.
3-Aminopropanal => beta-Alanine. 3-Aminopropanal + NAD+ + H2O <=> beta-Alanine + NADH + H+ (R00904, EC 1.2.1.3). Catalysed by aldehyde dehydrogenase (NAD+): NQ550_11375.
8-Amino-7-(carboxyamino)nonanoate => Dethiobiotin. 8-Amino-7-(carboxyamino)nonanoate + ATP <=> Dethiobiotin + ADP + Orthophosphate (R12934, EC 6.3.3.3). Catalysed by dethiobiotin synthetase: bioD.
GTP => 7,8-Dihydroneopterin 3'-triphosphate. GTP + H2O <=> 7,8-Dihydroneopterin 3'-triphosphate + Formate (R00424, EC 3.5.4.16). Catalysed by GTP cyclohydrolase IA: folE (NQ550_07145).
4-Methyl-5-(2-phosphooxyethyl)thiazole + 4-Amino-5-hydroxymethyl-2-methylpyrimidine diphosphate => Thiamin monophosphate. 4-Amino-5-hydroxymethyl-2-methylpyrimidine diphosphate + 4-Methyl-5-(2-phosphooxyethyl)thiazole <=> Diphosphate + Thiamin monophosphate (R03223, EC 2.5.1.3). Catalysed by thiamine-phosphate pyrophosphorylase: thiE.
Dihydrofolate <=> Folate. Dihydrofolate + NAD+ <=> Folate + NADH + H+ (R02235, EC 1.5.1.3). Catalysed by dihydrofolate reductase: NQ550_04905.
Folate => Tetrahydrofolate. Tetrahydrofolate + 2 NAD+ <=> Folate + 2 NADH + 2 H+ (R00937, EC 1.5.1.3). Catalysed by dihydrofolate reductase: NQ550_04905.
Tetrahydrofolate <=> THF-L-glutamate. ATP + Tetrahydrofolate + L-Glutamate <=> ADP + Orthophosphate + THF-L-glutamate (R00942, EC 6.3.2.17). Catalysed by dihydrofolate synthase / folylpolyglutamate synthase: NQ550_15385.
Folate => Tetrahydrofolate. Tetrahydrofolate + 2 NADP+ <=> Folate + 2 NADPH + 2 H+ (R00940, EC 1.5.1.3). Catalysed by dihydrofolate reductase: NQ550_04905.
Dihydrofolate <=> Folate. Dihydrofolate + NADP+ <=> Folate + NADPH + H+ (R02236, EC 1.5.1.3). Catalysed by dihydrofolate reductase: NQ550_04905.
Thiamine => 5-(2-Hydroxyethyl)-4-methylthiazole + 4-Amino-5-hydroxymethyl-2-methylpyrimidine. Thiamine + H2O <=> 4-Amino-5-hydroxymethyl-2-methylpyrimidine + 5-(2-Hydroxyethyl)-4-methylthiazole + H+ (R02133, EC 3.5.99.2). Catalysed by thiaminase (transcriptional activator TenA): NQ550_09770.
4-Amino-5-hydroxymethyl-2-methylpyrimidine => 4-Amino-2-methyl-5-(phosphooxymethyl)pyrimidine. ATP + 4-Amino-5-hydroxymethyl-2-methylpyrimidine <=> ADP + 4-Amino-2-methyl-5-(phosphooxymethyl)pyrimidine (R03471, EC 2.7.1.49). Catalysed by hydroxymethylpyrimidine/phosphomethylpyrimidine kinase: thiD.
5-(2-Hydroxyethyl)-4-methylthiazole => 4-Methyl-5-(2-phosphooxyethyl)thiazole. ATP + 5-(2-Hydroxyethyl)-4-methylthiazole <=> ADP + 4-Methyl-5-(2-phosphooxyethyl)thiazole (R04448, EC 2.7.1.50). Catalysed by hydroxyethylthiazole kinase: thiM (NQ550_21545).
L-Methionine => S-Adenosyl-L-methionine. Orthophosphate + Diphosphate + S-Adenosyl-L-methionine <=> ATP + L-Methionine + H2O (R00177, EC 2.5.1.6). Catalysed by S-adenosylmethionine synthetase: metK (NQ550_00070), metK (NQ550_03815), metK (NQ550_13345).
Nicotinamide => Nicotinate. Nicotinamide + H2O <=> Nicotinate + Ammonia (R01268, EC 3.5.1.19). Catalysed by nicotinamidase/pyrazinamidase: NQ550_13895.
Nicotinate => Nicotinate D-ribonucleotide. Nicotinate D-ribonucleotide + Diphosphate + ADP + Orthophosphate <=> Nicotinate + 5-Phospho-alpha-D-ribose 1-diphosphate + ATP + H2O + H+ (R01724, EC 6.3.4.21). Catalysed by nicotinate phosphoribosyltransferase: NQ550_00315.
L-Cysteine => [Enzyme]-S-sulfanylcysteine. [Enzyme]-cysteine + L-Cysteine <=> [Enzyme]-S-sulfanylcysteine + L-Alanine (R07460, EC 2.8.1.7). Catalysed by cysteine desulfurase: nifS (NQ550_14170), NQ550_14795.
7,8-Dihydrobiopterin => Tetrahydrobiopterin. Tetrahydrobiopterin + NADP+ <=> 7,8-Dihydrobiopterin + NADPH + H+ (R11765, EC 1.5.1.3). Catalysed by dihydrofolate reductase: NQ550_04905.
THF-polyglutamate <=> THF-polyglutamate. ATP + THF-polyglutamate(n) + L-Glutamate <=> ADP + Orthophosphate + THF-polyglutamate(n+1) (R04241, EC 6.3.2.17). Catalysed by dihydrofolate synthase / folylpolyglutamate synthase: NQ550_15385.

Name of this pathway: Biosynthesis of cofactors - Blautia wexlerae
KEGG pathway bwx01240
Class: Pathway map

Modules complete in this genome
De novo pyrimidine biosynthesis, glutamine (+ PRPP) => UMP (M00051)
C1-unit interconversion, prokaryotes (M00140)
NAD biosynthesis, aspartate => quinolinate => NAD (M00115)
Coenzyme A biosynthesis, pantothenate => CoA (M00120)
